One subsystem of BC04_20 (blhansen/GEM_method_review), a genome-scale metabolic model of an organism or community that the file does not name: 9 reactions.
The model file names no subsystems; reactions are grouped by the subsystem or pathway that their identifiers have in BiGG, VMH, KEGG or MetaCyc, so a group may be only a fragment of its pathway.

1. hydrogen peroxide nuclear transport
   hydrogen peroxide [cytoplasm] <=> hydrogen peroxide [nucleus]

2. H2O transport, nuclear
   H2O [nucleus] <=> H2O [cytoplasm]

3. superoxide anion transport via diffusion (nucleus)
   superoxide [cytoplasm] <=> superoxide [nucleus]

4. O2 nuclear transport
   dioxygen [cytoplasm] <=> dioxygen [nucleus]

5. 4-oxo-retinoic acid transport, Nuclear
   4-oxo-retinoic acid [cytoplasm] <=> 4-oxo-retinoic acid [nucleus]

6. 13-cis-4-oxo-retinoic acid transport, Nuclear
   13-cis-oxo-retinoic acid [cytoplasm] <=> 13-cis-oxo-retinoic acid [nucleus]

7. phosphatidylinositol 4,5-bisphosphate nuclear transport (diffusion)
   1-phosphatidyl-1D-myo-inositol 4,5-bisphosphate [cytoplasm] <=> 1-phosphatidyl-1D-myo-inositol 4,5-bisphosphate [nucleus]

8. phosphatidylinositol 4-phosphate nuclear transport (diffusion)
   1-phosphatidyl-1D-myo-inositol 4-phosphate(3-) [cytoplasm] <=> 1-phosphatidyl-1D-myo-inositol 4-phosphate(3-) [nucleus]

9. phosphate transport, nuclear
   phosphate [nucleus] <=> phosphate [cytoplasm]

Subsystem: Transport, Nuclear